Pathway: Biosynthesis of cofactors - Brucella ovis (part 2 of 2)
KEGG pathway bov01240
Organism: Brucella ovis (Prokaryotes > Bacteria > Alphaproteobacteria > Brucella)
Projected from a reference pathway through KEGG orthologs, so not all of it need apply to this organism.

Riboflavin biosynthesis, plants and bacteria, GTP => riboflavin/FMN/FAD (module M00125, partly present)
5. New starting compound: D-Ribulose 5-phosphate => L-3,4-Dihydroxybutan-2-one 4-phosphate. D-Ribulose 5-phosphate <=> L-3,4-Dihydroxybutan-2-one 4-phosphate + Formate (R07281, EC 4.1.99.12). Catalysed by 3,4-dihydroxy 2-butanone 4-phosphate synthase / GTP cyclohydrolase II: ribAB.
6. 5-Amino-6-(1-D-ribitylamino)uracil + L-3,4-Dihydroxybutan-2-one 4-phosphate => 6,7-Dimethyl-8-(D-ribityl)lumazine. 5-Amino-6-(1-D-ribitylamino)uracil + L-3,4-Dihydroxybutan-2-one 4-phosphate <=> 6,7-Dimethyl-8-(D-ribityl)lumazine + 2 H2O + Orthophosphate (R04457, EC 2.5.1.78). Catalysed by 6,7-dimethyl-8-ribityllumazine synthase: ribH (BOV_0762), ribH-2 (BOV_A0649).
7. 6,7-Dimethyl-8-(D-ribityl)lumazine => Riboflavin. 2 6,7-Dimethyl-8-(D-ribityl)lumazine <=> Riboflavin + 5-Amino-6-(1-D-ribitylamino)uracil (R00066, EC 2.5.1.9). Catalysed by riboflavin synthase: ribE (BOV_0761).
8. Riboflavin => FMN. ATP + Riboflavin <=> ADP + FMN (R00549, EC 2.7.1.26). Catalysed by riboflavin kinase / FMN adenylyltransferase: ribF (BOV_A0180).
9. FMN => FAD. ATP + FMN <=> Diphosphate + FAD (R00161, EC 2.7.7.2). Catalysed by riboflavin kinase / FMN adenylyltransferase: ribF.

Pimeloyl-ACP biosynthesis, BioC-BioH pathway, malonyl-ACP => pimeloyl-ACP (module M00572, partly present)
1. Malonyl-[acyl-carrier protein] => Malonyl-[acp] methyl ester. Reaction R09543. No gene is listed for this step.
2. Malonyl-[acp] methyl ester => 3-Ketoglutaryl-[acp] methyl ester. Malonyl-[acp] methyl ester + Malonyl-[acyl-carrier protein] <=> 3-Ketoglutaryl-[acp] methyl ester + CO2 + Acyl-carrier protein (R10115, EC 2.3.1.179, 2.3.1.41). Catalysed by 3-oxoacyl-[acyl-carrier-protein] synthase I: fabB (BOV_2084); 3-oxoacyl-[acyl-carrier-protein] synthase II: fabF (BOV_0465), BOV_0845, BOV_0846.
3. 3-Ketoglutaryl-[acp] methyl ester => 3-Hydroxyglutaryl-[acp] methyl ester. 3-Ketoglutaryl-[acp] methyl ester + NADPH + H+ <=> 3-Hydroxyglutaryl-[acp] methyl ester + NADP+ (R10116, EC 1.1.1.100). Catalysed by 3-oxoacyl-[acyl-carrier protein] reductase: fabG (BOV_0463), BOV_A0027, BOV_A0339, BOV_A0727, BOV_A0955.
4. 3-Hydroxyglutaryl-[acp] methyl ester => Enoylglutaryl-[acp] methyl ester. 3-Hydroxyglutaryl-[acp] methyl ester <=> Enoylglutaryl-[acp] methyl ester + H2O (R10117, EC 4.2.1.59). Catalysed by 3-hydroxyacyl-[acyl-carrier-protein] dehydratase: fabZ (BOV_1110).
5. Enoylglutaryl-[acp] methyl ester => Glutaryl-[acp] methyl ester. Enoylglutaryl-[acp] methyl ester + NADPH + H+ <=> Glutaryl-[acp] methyl ester + NADP+ (R10118, EC 1.3.1.10). Catalysed by enoyl-[acyl-carrier protein] reductase I: fabI-1 (BOV_0428), fabI-2 (BOV_2083).
6. Glutaryl-[acp] methyl ester => 3-Ketopimeloyl-[acp] methyl ester. Glutaryl-[acp] methyl ester + Malonyl-[acyl-carrier protein] <=> 3-Ketopimeloyl-[acp] methyl ester + CO2 + Acyl-carrier protein (R10119, EC 2.3.1.179, 2.3.1.41). Catalysed by 3-oxoacyl-[acyl-carrier-protein] synthase I: fabB; 3-oxoacyl-[acyl-carrier-protein] synthase II: fabF, BOV_0845, BOV_0846.
7. 3-Ketopimeloyl-[acp] methyl ester => 3-Hydroxypimeloyl-[acp] methyl ester. 3-Ketopimeloyl-[acp] methyl ester + NADPH + H+ <=> 3-Hydroxypimeloyl-[acp] methyl ester + NADP+ (R10120, EC 1.1.1.100). Catalysed by 3-oxoacyl-[acyl-carrier protein] reductase: fabG, BOV_A0027, BOV_A0339, BOV_A0727, BOV_A0955.
8. 3-Hydroxypimeloyl-[acp] methyl ester => Enoylpimeloyl-[acp] methyl ester. 3-Hydroxypimeloyl-[acp] methyl ester <=> Enoylpimeloyl-[acp] methyl ester + H2O (R10121, EC 4.2.1.59). Catalysed by 3-hydroxyacyl-[acyl-carrier-protein] dehydratase: fabZ.
9. Enoylpimeloyl-[acp] methyl ester => Pimeloyl-[acyl-carrier protein] methyl ester. Enoylpimeloyl-[acp] methyl ester + NADPH + H+ <=> Pimeloyl-[acyl-carrier protein] methyl ester + NADP+ (R10122, EC 1.3.1.10). Catalysed by enoyl-[acyl-carrier protein] reductase I: fabI-1, fabI-2.
10. Pimeloyl-[acyl-carrier protein] methyl ester => Pimeloyl-[acyl-carrier protein]. Reaction R09725. No gene is listed for this step.

Ubiquinone biosynthesis, O2-independent, prokaryotes, chorismate (+ polyprenyl-PP) => ubiquinol (module M00989, partly present)
1. Chorismate <=> 4-Hydroxybenzoate. Reaction R01302. No gene is listed for this step.
2. 4-Hydroxybenzoate + all-trans-Polyprenyl diphosphate => 4-Hydroxy-3-polyprenylbenzoate. all-trans-Polyprenyl diphosphate + 4-Hydroxybenzoate <=> 4-Hydroxy-3-polyprenylbenzoate + Diphosphate (R05000, EC 2.5.1.39). Catalysed by 4-hydroxybenzoate polyprenyltransferase: ubiA (BOV_0423).
3. 4-Hydroxy-3-polyprenylbenzoate => 2-Polyprenylphenol. 2-Polyprenylphenol + CO2 <=> 4-Hydroxy-3-polyprenylbenzoate (R04985, EC 4.1.1.98). Catalysed by 4-hydroxy-3-polyprenylbenzoate decarboxylase: ubiD (BOV_A0268); flavin prenyltransferase: BOV_A0269.
4. 2-Polyprenylphenol => 2-Polyprenyl-6-hydroxyphenol. 2-Polyprenylphenol + Prephenate + Acceptor <=> 2-Polyprenyl-6-hydroxyphenol + Phenylpyruvate + CO2 + Reduced acceptor (R13439, EC 1.97.1.15). Catalysed by 2-(all-trans-polyprenyl)phenol 6-hydroxylase (prephenate) UbiU: BOV_A0266; 2-(all-trans-polyprenyl)phenol 6-hydroxylase (prephenate) UbiV: BOV_A0265.
5. 2-Polyprenyl-6-hydroxyphenol => 2-Polyprenyl-6-methoxyphenol. 2-Polyprenyl-6-hydroxyphenol + S-Adenosyl-L-methionine <=> 2-Polyprenyl-6-methoxyphenol + S-Adenosyl-L-homocysteine (R08769, EC 2.1.1.222). Catalysed by 2-polyprenyl-6-hydroxyphenyl methylase / 3-demethylubiquinone-9 3-methyltransferase: ubiG (BOV_1803).
6. 2-Polyprenyl-6-methoxyphenol => 2-Methoxy-6-all-trans-polyprenyl-1,4-benzoquinol. 2-Polyprenyl-6-methoxyphenol + Prephenate + Acceptor <=> 2-Methoxy-6-all-trans-polyprenyl-1,4-benzoquinol + Phenylpyruvate + CO2 + Reduced acceptor (R13440, EC 1.97.1.15). Catalysed by 2-(all-trans-polyprenyl)phenol 6-hydroxylase (prephenate) UbiU: BOV_A0266; 2-(all-trans-polyprenyl)phenol 6-hydroxylase (prephenate) UbiV: BOV_A0265.
7. 2-Methoxy-6-all-trans-polyprenyl-1,4-benzoquinol => 5-Methoxy-2-methyl-3-(all-trans-polyprenyl)benzene-1,4-diol. S-Adenosyl-L-methionine + 2-Methoxy-6-all-trans-polyprenyl-1,4-benzoquinol <=> S-Adenosyl-L-homocysteine + 5-Methoxy-2-methyl-3-(all-trans-polyprenyl)benzene-1,4-diol (R09737, EC 2.1.1.201). Catalysed by demethylmenaquinone methyltransferase / 2-methoxy-6-polyprenyl-1,4-benzoquinol methylase: ubiE (BOV_A1004).
8. 5-Methoxy-2-methyl-3-(all-trans-polyprenyl)benzene-1,4-diol => 3-Demethylubiquinol. 5-Methoxy-2-methyl-3-(all-trans-polyprenyl)benzene-1,4-diol + Prephenate + Acceptor <=> 3-Demethylubiquinol + Phenylpyruvate + CO2 + Reduced acceptor (R13441, EC 1.97.1.15). Catalysed by 2-(all-trans-polyprenyl)phenol 6-hydroxylase (prephenate) UbiU: BOV_A0266; 2-(all-trans-polyprenyl)phenol 6-hydroxylase (prephenate) UbiV: BOV_A0265.
9. 3-Demethylubiquinol => Ubiquinol. S-Adenosyl-L-methionine + 3-Demethylubiquinol <=> S-Adenosyl-L-homocysteine + Ubiquinol (R12657, EC 2.1.1.64). Catalysed by 2-polyprenyl-6-hydroxyphenyl methylase / 3-demethylubiquinone-9 3-methyltransferase: ubiG.

De novo pyrimidine biosynthesis, glutamine (+ PRPP) => UMP (module M00051, partly present)
1. L-Glutamine => Carbamoyl phosphate. 2 ATP + L-Glutamine + HCO3- + H2O <=> 2 ADP + Orthophosphate + L-Glutamate + Carbamoyl phosphate (R00575, EC 6.3.5.5). Catalysed by carbamoyl-phosphate synthase large subunit: carB (BOV_1443); carbamoyl-phosphate synthase small subunit: carA (BOV_1439).
2. Carbamoyl phosphate => N-Carbamoyl-L-aspartate. Carbamoyl phosphate + L-Aspartate <=> Orthophosphate + N-Carbamoyl-L-aspartate (R01397, EC 2.1.3.2). Catalysed by aspartate carbamoyltransferase catalytic subunit: pyrB (BOV_A0564).
3. N-Carbamoyl-L-aspartate => (S)-Dihydroorotate. (S)-Dihydroorotate + H2O <=> N-Carbamoyl-L-aspartate (R01993, EC 3.5.2.3). Catalysed by dihydroorotase: pyrC-1 (BOV_0661), pyrC-2 (BOV_A0565).
4. (S)-Dihydroorotate => Orotate. (S)-Dihydroorotate + Quinone <=> Orotate + Hydroquinone (R01868, EC 1.3.5.2). Catalysed by dihydroorotate dehydrogenase: pyrD (BOV_0325).
5. Orotate + 5-Phospho-alpha-D-ribose 1-diphosphate => Orotidine 5'-phosphate. Orotidine 5'-phosphate + Diphosphate <=> Orotate + 5-Phospho-alpha-D-ribose 1-diphosphate (R01870, EC 2.4.2.10). Catalysed by orotate phosphoribosyltransferase: pyrE (BOV_0646).
6. Orotidine 5'-phosphate => UMP. Orotidine 5'-phosphate <=> UMP + CO2 (R00965, EC 4.1.1.23). Catalysed by orotidine-5'-phosphate decarboxylase: pyrF (BOV_2044).

Pyridoxal phosphate biosynthesis, erythrose-4P => pyridoxal-P (module M00124, partly present)
1. D-Erythrose 4-phosphate <=> 4-Phospho-D-erythronate. Reaction R01825. No gene is listed for this step.
2. 4-Phospho-D-erythronate <=> 2-Oxo-3-hydroxy-4-phosphobutanoate. Reaction R04210. No gene is listed for this step.
3. 2-Oxo-3-hydroxy-4-phosphobutanoate <=> O-Phospho-4-hydroxy-L-threonine. O-Phospho-4-hydroxy-L-threonine + 2-Oxoglutarate <=> 2-Oxo-3-hydroxy-4-phosphobutanoate + L-Glutamate (R05085, EC 2.6.1.52). Catalysed by phosphoserine aminotransferase: BOV_1631.
4. O-Phospho-4-hydroxy-L-threonine => 2-Amino-3-oxo-4-phosphonooxybutyrate. O-Phospho-4-hydroxy-L-threonine + NAD+ <=> 2-Amino-3-oxo-4-phosphonooxybutyrate + NADH + H+ (R05681, EC 1.1.1.262). Catalysed by 4-hydroxythreonine-4-phosphate dehydrogenase: pdxA (BOV_0675).
5. 2-Amino-3-oxo-4-phosphonooxybutyrate => 3-Amino-2-oxopropyl phosphate. 2-Amino-3-oxo-4-phosphonooxybutyrate <=> 3-Amino-2-oxopropyl phosphate + CO2 (R07406, EC 1.1.1.262). Catalysed by 4-hydroxythreonine-4-phosphate dehydrogenase: pdxA.
6. 3-Amino-2-oxopropyl phosphate => Pyridoxine phosphate. 3-Amino-2-oxopropyl phosphate + 1-Deoxy-D-xylulose 5-phosphate <=> Pyridoxine phosphate + Orthophosphate + 2 H2O (R05838, EC 2.6.99.2). Catalysed by pyridoxine 5-phosphate synthase: BOV_1341.
7. Pyridoxine phosphate => Pyridoxal phosphate. Pyridoxine phosphate + Oxygen <=> Hydrogen peroxide + Pyridoxal phosphate (R00278, EC 1.4.3.5). Catalysed by pyridoxamine 5'-phosphate oxidase: pdxH (BOV_0424).

C1-unit interconversion, prokaryotes (module M00140, partly present)
1. Tetrahydrofolate => 5,10-Methylenetetrahydrofolate. 5,10-Methylenetetrahydrofolate + Glycine + H2O <=> Tetrahydrofolate + L-Serine (R00945, EC 2.1.2.1). Catalysed by glycine hydroxymethyltransferase: glyA (BOV_0758).
2. 5,10-Methylenetetrahydrofolate <=> 5,10-Methenyltetrahydrofolate. 5,10-Methylenetetrahydrofolate + NADP+ <=> 5,10-Methenyltetrahydrofolate + NADPH (R01220, EC 1.5.1.5). Catalysed by methylenetetrahydrofolate dehydrogenase (NADP+) / methenyltetrahydrofolate cyclohydrolase: folD (BOV_A0731).
3. 5,10-Methenyltetrahydrofolate <=> 10-Formyltetrahydrofolate. 5,10-Methenyltetrahydrofolate + H2O <=> 10-Formyltetrahydrofolate + H+ (R01655, EC 3.5.4.9). Catalysed by methylenetetrahydrofolate dehydrogenase (NADP+) / methenyltetrahydrofolate cyclohydrolase: folD.
4. 10-Formyltetrahydrofolate => Tetrahydrofolate. Reaction R00943. No gene is listed for this step.

Pantothenate biosynthesis, valine/L-aspartate => pantothenate (module M00119, partly present)
1. L-Valine <=> 3-Methyl-2-oxobutanoic acid. L-Valine + 2-Oxoglutarate <=> 3-Methyl-2-oxobutanoic acid + L-Glutamate (R01214, EC 2.6.1.42). Catalysed by branched-chain amino acid aminotransferase: BOV_A0626.
2. 3-Methyl-2-oxobutanoic acid => 2-Dehydropantoate. 5,10-Methylenetetrahydrofolate + 3-Methyl-2-oxobutanoic acid + H2O <=> Tetrahydrofolate + 2-Dehydropantoate (R01226, EC 2.1.2.11). Catalysed by 3-methyl-2-oxobutanoate hydroxymethyltransferase: panB (BOV_0347).
3. 2-Dehydropantoate => (R)-Pantoate. Reaction R02472. No gene is listed for this step.
4. New starting compound: L-Aspartate => beta-Alanine. Reaction R00489. No gene is listed for this step.
5. (R)-Pantoate + beta-Alanine => Pantothenate. ATP + (R)-Pantoate + beta-Alanine <=> AMP + Diphosphate + Pantothenate (R02473, EC 6.3.2.1). Catalysed by pantoate--beta-alanine ligase: panC (BOV_0346).

Further reactions
1-Deoxy-D-xylulose 5-phosphate + Iminoglycine + Thiocarboxy-[sulfur-carrier protein] => 2-[(2R,5Z)-2-Carboxy-4-methylthiazol-5(2H)-ylidene]ethyl phosphate. 1-Deoxy-D-xylulose 5-phosphate + Iminoglycine + Thiocarboxy-[sulfur-carrier protein] <=> 2-[(2R,5Z)-2-Carboxy-4-methylthiazol-5(2H)-ylidene]ethyl phosphate + Sulfur-carrier protein + 2 H2O (R10247, EC 2.8.1.10). Catalysed by thiazole synthase: thiG (BOV_0206).
4-Amino-2-methyl-5-(phosphooxymethyl)pyrimidine => 4-Amino-5-hydroxymethyl-2-methylpyrimidine diphosphate. ATP + 4-Amino-2-methyl-5-(phosphooxymethyl)pyrimidine <=> ADP + 4-Amino-5-hydroxymethyl-2-methylpyrimidine diphosphate (R04509, EC 2.7.4.7). Catalysed by hydroxymethylpyrimidine/phosphomethylpyrimidine kinase: thiD (BOV_0209).
4-Amino-5-hydroxymethyl-2-methylpyrimidine diphosphate + 2-(2-Carboxy-4-methylthiazol-5-yl)ethyl phosphate => Thiamin monophosphate. 4-Amino-5-hydroxymethyl-2-methylpyrimidine diphosphate + 2-(2-Carboxy-4-methylthiazol-5-yl)ethyl phosphate <=> Thiamin monophosphate + Diphosphate + CO2 (R10712, EC 2.5.1.3). Catalysed by thiamine-phosphate pyrophosphorylase: BOV_0205, BOV_1650.
Demethylmenaquinol => Menaquinol. Demethylmenaquinol + S-Adenosyl-L-methionine <=> Menaquinol + S-Adenosyl-L-homocysteine (R09736, EC 2.1.1.163). Catalysed by demethylmenaquinone methyltransferase / 2-methoxy-6-polyprenyl-1,4-benzoquinol methylase: ubiE.
2-Polyprenyl-6-methoxyphenol => 2-Methoxy-6-all-trans-polyprenyl-1,4-benzoquinol. 2-Polyprenyl-6-methoxyphenol + Oxygen <=> 2-Methoxy-6-all-trans-polyprenyl-1,4-benzoquinol + H2O (R12658, EC 1.14.13.-). Catalysed by 2-octaprenyl-6-methoxyphenol hydroxylase: BOV_1827, BOV_A0539.
Coproporphyrin III => Fe-coproporphyrin III. Fe-coproporphyrin III + 2 H+ <=> Coproporphyrin III + Fe2+ (R11329, EC 4.99.1.9). Catalysed by protoporphyrin/coproporphyrin ferrochelatase: hemH.
Nicotinate D-ribonucleotide => Deamino-NAD+. ATP + Nicotinate D-ribonucleotide <=> Diphosphate + Deamino-NAD+ (R03005, EC 2.7.7.18). Catalysed by nicotinate-nucleotide adenylyltransferase: nadD (BOV_1775).
Deamino-NAD+ => NAD+. ATP + Deamino-NAD+ + Ammonia <=> AMP + Diphosphate + NAD+ (R00189, EC 6.3.1.5). Catalysed by NAD+ synthase: nadE (BOV_0981).
Glycine => Iminoglycine. Glycine + Oxygen <=> Iminoglycine + Hydrogen peroxide (R07463, EC 1.4.3.19). Catalysed by glycine oxidase: thiO (BOV_0208).
Glycine => 5-Aminolevulinate. Succinyl-CoA + Glycine <=> 5-Aminolevulinate + CoA + CO2 (R00830, EC 2.3.1.37). Catalysed by 5-aminolevulinate synthase: hemA (BOV_0335).
Sirohydrochlorin => Siroheme. Siroheme + 2 H+ <=> Fe2+ + Sirohydrochlorin (R02864, EC 4.99.1.4). Catalysed by uroporphyrin-III C-methyltransferase / precorrin-2 dehydrogenase / sirohydrochlorin ferrochelatase: cysG.
D-Glucose 1-phosphate => UDP-glucose. UTP + D-Glucose 1-phosphate <=> Diphosphate + UDP-glucose (R00289, EC 2.7.7.9). Catalysed by UTP--glucose-1-phosphate uridylyltransferase: galU (BOV_A0066).
UDP-glucose => UDP-glucuronate. UDP-glucose + H2O + 2 NAD+ <=> UDP-glucuronate + 2 NADH + 2 H+ (R00286, EC 1.1.1.22). Catalysed by UDPglucose 6-dehydrogenase: ugd (BOV_A0476).
Thiamin monophosphate => Thiamine. Thiamin monophosphate + H2O <=> Thiamine + Orthophosphate (R02135, EC 3.1.3.1). Catalysed by alkaline phosphatase: phoA.
Thiamine => Thiamin diphosphate. ATP + Thiamine <=> AMP + Thiamin diphosphate (R00619, EC 2.7.6.2). Catalysed by thiamine pyrophosphokinase: BOV_1694.
3-Aminopropanal => beta-Alanine. 3-Aminopropanal + NAD+ + H2O <=> beta-Alanine + NADH + H+ (R00904, EC 1.2.1.3). Catalysed by aldehyde dehydrogenase (NAD+): BOV_A0631, BOV_A0956.
8-Amino-7-(carboxyamino)nonanoate => Dethiobiotin. 8-Amino-7-(carboxyamino)nonanoate + ATP <=> Dethiobiotin + ADP + Orthophosphate (R12934, EC 6.3.3.3). Catalysed by dethiobiotin synthetase: bioD.
Chorismate => 4-Amino-4-deoxychorismate. Chorismate + L-Glutamine <=> 4-Amino-4-deoxychorismate + L-Glutamate (R01716, EC 2.6.1.85). Catalysed by para-aminobenzoate synthetase component I: pabB (BOV_A0075).
4-Amino-4-deoxychorismate => 4-Aminobenzoate. 4-Amino-4-deoxychorismate <=> 4-Aminobenzoate + Pyruvate (R05553, EC 4.1.3.38). Catalysed by 4-amino-4-deoxychorismate lyase: BOV_A0074.
Phylloquinone => Phylloquinol. Phylloquinone + NADH + H+ <=> Phylloquinol + NAD+ (R03816, EC 1.6.5.2). Catalysed by NAD(P)H dehydrogenase (quinone): wrbA (BOV_1014).
Heme => Heme O. Heme + H2O + trans,trans-Farnesyl diphosphate <=> Heme O + Diphosphate (R07411, EC 2.5.1.141). Catalysed by heme o synthase: cyoE (BOV_0475).
Heme O => Heme A. Heme O + H2O + 2 Acceptor <=> Heme A + 2 Reduced acceptor (R07412, EC 1.17.99.9). Catalysed by heme a synthase: BOV_0782.
GTP => 7,8-Dihydroneopterin 3'-triphosphate. GTP + H2O <=> 7,8-Dihydroneopterin 3'-triphosphate + Formate (R00424, EC 3.5.4.16). Catalysed by GTP cyclohydrolase IA: folE.
7,8-Dihydroneopterin 3'-triphosphate => 6-Pyruvoyltetrahydropterin. 7,8-Dihydroneopterin 3'-triphosphate <=> 6-Pyruvoyltetrahydropterin + Triphosphate (R04286, EC 4.2.3.12). Catalysed by 6-pyruvoyltetrahydropterin/6-carboxytetrahydropterin synthase: queD (BOV_1898).
4-Methyl-5-(2-phosphooxyethyl)thiazole + 4-Amino-5-hydroxymethyl-2-methylpyrimidine diphosphate => Thiamin monophosphate. 4-Amino-5-hydroxymethyl-2-methylpyrimidine diphosphate + 4-Methyl-5-(2-phosphooxyethyl)thiazole <=> Diphosphate + Thiamin monophosphate (R03223, EC 2.5.1.3). Catalysed by thiamine-phosphate pyrophosphorylase: BOV_0205, BOV_1650.
Menaquinone => Menaquinol. Menaquinone + H+ + NADH <=> Menaquinol + NAD+ (R02964, EC 1.6.5.2). Catalysed by NAD(P)H dehydrogenase (quinone): wrbA.
NAD+ => NADP+. ATP + NAD+ <=> ADP + NADP+ (R00104, EC 2.7.1.23). Catalysed by NAD+ kinase: BOV_0932.
Dihydrofolate <=> Folate. Dihydrofolate + NAD+ <=> Folate + NADH + H+ (R02235, EC 1.5.1.3). Catalysed by dihydrofolate reductase: folA.
Folate => Tetrahydrofolate. Tetrahydrofolate + 2 NAD+ <=> Folate + 2 NADH + 2 H+ (R00937, EC 1.5.1.3). Catalysed by dihydrofolate reductase: folA.
Tetrahydrofolate <=> THF-L-glutamate. ATP + Tetrahydrofolate + L-Glutamate <=> ADP + Orthophosphate + THF-L-glutamate (R00942, EC 6.3.2.17). Catalysed by dihydrofolate synthase / folylpolyglutamate synthase: folC.
Folate => Tetrahydrofolate. Tetrahydrofolate + 2 NADP+ <=> Folate + 2 NADPH + 2 H+ (R00940, EC 1.5.1.3). Catalysed by dihydrofolate reductase: folA.
Dihydrofolate <=> Folate. Dihydrofolate + NADP+ <=> Folate + NADPH + H+ (R02236, EC 1.5.1.3). Catalysed by dihydrofolate reductase: folA.
Thiamine => 5-(2-Hydroxyethyl)-4-methylthiazole + 4-Amino-5-hydroxymethyl-2-methylpyrimidine. Thiamine + H2O <=> 4-Amino-5-hydroxymethyl-2-methylpyrimidine + 5-(2-Hydroxyethyl)-4-methylthiazole + H+ (R02133, EC 3.5.99.2). Catalysed by thiaminase (transcriptional activator TenA): BOV_0203.
4-Amino-5-hydroxymethyl-2-methylpyrimidine => 4-Amino-2-methyl-5-(phosphooxymethyl)pyrimidine. ATP + 4-Amino-5-hydroxymethyl-2-methylpyrimidine <=> ADP + 4-Amino-2-methyl-5-(phosphooxymethyl)pyrimidine (R03471, EC 2.7.1.49). Catalysed by hydroxymethylpyrimidine/phosphomethylpyrimidine kinase: thiD.
Enzyme N6-(dihydrolipoyl)lysine <=> Enzyme N6-(lipoyl)lysine. Enzyme N6-(dihydrolipoyl)lysine + NAD+ <=> Enzyme N6-(lipoyl)lysine + NADH + H+ (R07618, EC 1.8.1.4). Catalysed by dihydrolipoyl dehydrogenase: lpdA-2 (BOV_1084), lpdA-3 (BOV_1847), lpdA-1 (BOV_A0459).
Pyridoxal <=> Pyridoxal phosphate. ATP + Pyridoxal <=> ADP + Pyridoxal phosphate (R00174, EC 2.7.1.35). Catalysed by pyridoxine kinase: BOV_1761.
L-Methionine => S-Adenosyl-L-methionine. Orthophosphate + Diphosphate + S-Adenosyl-L-methionine <=> ATP + L-Methionine + H2O (R00177, EC 2.5.1.6). Catalysed by S-adenosylmethionine synthetase: metK (BOV_2072).
Nicotinamide => Nicotinate. Nicotinamide + H2O <=> Nicotinate + Ammonia (R01268, EC 3.5.1.19). Catalysed by nicotinamidase/pyrazinamidase: pncA (BOV_1420).
Nicotinate => Nicotinate D-ribonucleotide. Nicotinate D-ribonucleotide + Diphosphate + ADP + Orthophosphate <=> Nicotinate + 5-Phospho-alpha-D-ribose 1-diphosphate + ATP + H2O + H+ (R01724, EC 6.3.4.21). Catalysed by nicotinate phosphoribosyltransferase: pncB (BOV_0109).
Cob(I)alamin => Cobamide coenzyme. ATP + Cob(I)alamin <=> Triphosphate + Cobamide coenzyme (R01492, EC 2.5.1.17). Catalysed by cob(I)alamin adenosyltransferase: BOV_1900; cob(I)alamin adenosyltransferase: cobO.
Pyridoxine <=> Pyridoxine phosphate. ATP + Pyridoxine <=> ADP + Pyridoxine phosphate (R01909, EC 2.7.1.35). Catalysed by pyridoxine kinase: BOV_1761.
L-Cysteine => [Enzyme]-S-sulfanylcysteine. [Enzyme]-cysteine + L-Cysteine <=> [Enzyme]-S-sulfanylcysteine + L-Alanine (R07460, EC 2.8.1.7). Catalysed by cysteine desulfurase: BOV_0924.
Reduced FMN => Dimethylbenzimidazole. Reduced FMN + Oxygen <=> Dimethylbenzimidazole + D-Erythrose 4-phosphate + H2O (R09083, EC 1.13.11.79). Catalysed by 5,6-dimethylbenzimidazole synthase: BOV_A0993.
7,8-Dihydrobiopterin => Tetrahydrobiopterin. Tetrahydrobiopterin + NADP+ <=> 7,8-Dihydrobiopterin + NADPH + H+ (R11765, EC 1.5.1.3). Catalysed by dihydrofolate reductase: folA.
THF-polyglutamate <=> THF-polyglutamate. ATP + THF-polyglutamate(n) + L-Glutamate <=> ADP + Orthophosphate + THF-polyglutamate(n+1) (R04241, EC 6.3.2.17). Catalysed by dihydrofolate synthase / folylpolyglutamate synthase: folC.

Other genes on the map
BOV_A0267: conserved hypothetical protein [K24843]

Modules complete in this genome
Tetrahydrofolate biosynthesis, GTP => THF (M00126)
Adenine ribonucleotide biosynthesis, IMP => ADP,ATP (M00049)
Pyrimidine ribonucleotide biosynthesis, UMP => UDP/UTP,CDP/CTP (M00052)
Glutathione biosynthesis, glutamate => glutathione (M00118)
Coenzyme A biosynthesis, pantothenate => CoA (M00120)
Biotin biosynthesis, pimeloyl-ACP/CoA => biotin (M00123)
Lipoic acid biosynthesis, plants and bacteria, octanoyl-ACP => dihydrolipoyl-E2/H (M00881)
Molybdenum cofactor biosynthesis, GTP => molybdenum cofactor (M00880)
